Pathway: Methane metabolism - Vibrio cholerae O1 2012EL-2176
KEGG pathway vcq00680
Organism: Vibrio cholerae O1 2012EL-2176 (Prokaryotes > Bacteria > other Gammaproteobacteria > Vibrio)
The steps and any description are KEGG's general ones. This genome's genes are matched to them by orthology.
Class: Metabolism > Energy metabolism

Methane is metabolized principally by methanotrophs and methanogens in the global carbon cycle. Methanotrophs consume methane as the only source of carbon, while methanogens produce methane as a metabolic byproduct. Methylotrophs, which are microorganisms that can obtain energy for growth by oxidizing one-carbon compounds, such as methanol and methane, are situated between methanotrophs and methanogens. Methanogens can obtain energy for growth by converting a limited number of substrates to methane under anaerobic conditions. Three types of methanogenic pathways are known: CO2 to methane, methanol to methane, and acetate to methane. Methanogens use 2-mercaptoethanesulfonate (CoM; coenzyme M) as the terminal methyl carrier in methanogenesis and have four enzymes for CoM biosynthesis. Coenzyme B-Coenzyme M heterodisulfide reductase (Hdr), requiring for the final reaction steps of methanogenic pathway, is divided into two types: cytoplasmic HdrABC in most methanogens and membrane-bound HdrED in Methanosarcina species. In methanotrophs and methyltrophs methane is oxidized to form formaldehyde, which is at the diverging point for further oxidation to CO2 for energy source and assimilation for biosynthesis. There are three pathways that convert formaldehyde to C2 or C3 compounds: serine pathway, ribulose monophosphate pathway, and xylulose monophosphate pathway. The first two pathways are found in prokaryotes and the third is found in yeast. As a special case of methylotrophs, various amines can be used as carbon sources in trimethylamine metabolism.

Serine biosynthesis, glycerate-3P => serine (module M00020, complete in this genome)
1. 3-Phospho-D-glycerate => 3-Phosphonooxypyruvate. 3-Phospho-D-glycerate + NAD+ <=> 3-Phosphonooxypyruvate + NADH + H+ (R01513, EC 1.1.1.95). Catalysed by D-3-phosphoglycerate dehydrogenase / 2-oxoglutarate reductase: EN18_01540, EN18_15435.
2. 3-Phosphonooxypyruvate => O-Phospho-L-serine. O-Phospho-L-serine + 2-Oxoglutarate <=> 3-Phosphonooxypyruvate + L-Glutamate (R04173, EC 2.6.1.52). Catalysed by phosphoserine aminotransferase: EN18_09110.
3. O-Phospho-L-serine => L-Serine. O-Phospho-L-serine + H2O <=> L-Serine + Orthophosphate (R00582, EC 3.1.3.3). Catalysed by phosphoserine phosphatase: EN18_14785.

Formaldehyde assimilation, serine pathway (module M00346, partly present)
1. Glycine => L-Serine. 5,10-Methylenetetrahydrofolate + Glycine + H2O <=> Tetrahydrofolate + L-Serine (R00945, EC 2.1.2.1). Catalysed by glycine hydroxymethyltransferase: glyA (EN18_00115), glyA (EN18_08055).
2. L-Serine => Hydroxypyruvate. L-Serine + Glyoxylate <=> Hydroxypyruvate + Glycine (R00588, EC 2.6.1.45). Catalysed by alanine-glyoxylate transaminase / serine-glyoxylate transaminase / serine-pyruvate transaminase: EN18_18955.
3. Hydroxypyruvate => D-Glycerate. D-Glycerate + NAD+ <=> Hydroxypyruvate + NADH + H+ (R01388, EC 1.1.1.29). Catalysed by glycerate dehydrogenase: EN18_15575.
4. D-Glycerate => 2-Phospho-D-glycerate. Reaction R08572. No gene is listed for this step.
5. 2-Phospho-D-glycerate <=> Phosphoenolpyruvate. 2-Phospho-D-glycerate <=> Phosphoenolpyruvate + H2O (R00658, EC 4.2.1.11). Catalysed by enolase 1/2/3: eno (EN18_15280).
6. Phosphoenolpyruvate => Oxaloacetate. Orthophosphate + Oxaloacetate <=> H2O + Phosphoenolpyruvate + CO2 (R00345, EC 4.1.1.31). Catalysed by phosphoenolpyruvate carboxylase: EN18_16255.
7. Oxaloacetate => (S)-Malate. (S)-Malate + NAD+ <=> Oxaloacetate + NADH + H+ (R00342, EC 1.1.1.37). Catalysed by malate dehydrogenase: EN18_19150.
8. (S)-Malate => L-Malyl-CoA. Reaction R01256. No gene is listed for this step.
9. L-Malyl-CoA => Glyoxylate. Reaction R00473. No gene is listed for this step.
10. Glyoxylate => Glycine. Reaction R00588 (EN18_18955), as in step 2 of module M00346.

Formaldehyde assimilation, xylulose monophosphate pathway (module M00344, partly present)
1. Formaldehyde => Glycerone. Reaction R01440. No gene is listed for this step.
2. Glycerone => Glycerone phosphate. Reaction R01011. No gene is listed for this step.
3. Glycerone phosphate <=> D-Fructose 1,6-bisphosphate. D-Fructose 1,6-bisphosphate <=> Glycerone phosphate + D-Glyceraldehyde 3-phosphate (R01068, EC 4.1.2.13). Catalysed by fructose-bisphosphate aldolase, class II: EN18_19435.
4. D-Fructose 1,6-bisphosphate => D-Fructose 6-phosphate. D-Fructose 1,6-bisphosphate + H2O <=> D-Fructose 6-phosphate + Orthophosphate (R00762, EC 3.1.3.11). Catalysed by fructose-1,6-bisphosphatase II: EN18_16440; fructose-1,6-bisphosphatase I: EN18_15760.

Further reactions
* Acetate <=> Acetyl phosphate. ATP + Acetate <=> ADP + Acetyl phosphate (R00315, EC 2.7.2.1). Catalysed by acetate kinase: EN18_04830, EN18_08815.
* Acetyl phosphate <=> Acetyl-CoA. Acetyl-CoA + Orthophosphate <=> CoA + Acetyl phosphate (R00230, EC 2.3.1.8). Catalysed by phosphate acetyltransferase: EN18_08810.
* Acetate <=> Acetyl-CoA. ATP + Acetate + CoA <=> AMP + Diphosphate + Acetyl-CoA (R00235, EC 6.2.1.1). Catalysed by acetyl-CoA synthetase: EN18_18355.
* (2R)-3-Sulfolactate => 3-Sulfopyruvate. (2R)-3-Sulfolactate + NAD+ <=> 3-Sulfopyruvate + NADH + H+ (R07136, EC 1.1.1.37). Catalysed by malate dehydrogenase: EN18_19150.
* D-Fructose 6-phosphate => D-Fructose 1,6-bisphosphate. ATP + D-Fructose 6-phosphate <=> ADP + D-Fructose 1,6-bisphosphate (R00756, EC 2.7.1.11). Catalysed by 6-phosphofructokinase 1: EN18_16445.
* L-Serine => 5,10-Methylenetetrahydromethanopterin. L-Serine + 5,6,7,8-Tetrahydromethanopterin <=> 5,10-Methylenetetrahydromethanopterin + Glycine + H2O (R09099, EC 2.1.2.1). Catalysed by glycine hydroxymethyltransferase: glyA.
* 2-Phospho-D-glycerate <=> 3-Phospho-D-glycerate (R01518, EC 5.4.2.12). Catalysed by 2,3-bisphosphoglycerate-independent phosphoglycerate mutase: EN18_18570.
* Formate => CO2. Formate + NAD+ <=> H+ + CO2 + NADH (R00519, EC 1.17.1.9). Catalysed by formate dehydrogenase major subunit: EN18_10760; formate dehydrogenase iron-sulfur subunit: EN18_10755; formate dehydrogenase subunit gamma: EN18_10750.
* Pyruvate => Phosphoenolpyruvate. ATP + Pyruvate + H2O <=> AMP + Phosphoenolpyruvate + Orthophosphate (R00199, EC 2.7.9.2). Catalysed by pyruvate, water dikinase: EN18_03200.
* Trimethylamine N-oxide => Trimethylamine. Trimethylamine + 2 Ferricytochrome c + H2O <=> Trimethylamine N-oxide + 2 Ferrocytochrome c + 2 H+ (R02560, EC 1.7.2.3). Catalysed by trimethylamine-N-oxide reductase (cytochrome c): EN18_11645; trimethylamine-N-oxide reductase (cytochrome c): EN18_12860.

Other genes on the map
* EN18_11650: nitrate reductase [K03532]
* EN18_11785: molecular chaperone TorD [K03533]
* EN18_12865: cytochrome C [K07821]

Modules complete in this genome
* Serine biosynthesis, glycerate-3P => serine (M00020)
